Aminosugar metabolism in Gea obscuriglobus UQM 2246
Subsystem of AGORA2 Gea obscuriglobus UQM 2246, a genome-scale metabolic model of Gea obscuriglobus UQM 2246, version 2.01. It holds 10 reactions and 22 genes.
Reactions are grouped by the subsystem they have in other AGORA2 strains.

reaction | equation | compartment | EC | gene rule | PMID
Phosphoacetylglucosamine Mutase | N-acetyl-D-glucosamine 6-phosphate(2-) <-> N-Acetyl-D-glucosamine 1-phosphate | cytoplasm | 5.4.2.3 | - | -
UDP-N-Acetylglucosamine Diphosphorylase | N-Acetyl-D-glucosamine 1-phosphate + H+ + UTP -> Diphosphate + UDP-N-acetyl-alpha-D-glucosamine(2-) | cytoplasm | 2.7.7.23 | GEMOB_RS19860 | -
UDP-N-Acetylglucosamine 4-Epimerase | UDP-N-acetyl-alpha-D-glucosamine(2-) <-> UDP-N-acetyl-D-galactosamine(2-) | cytoplasm | 5.1.3.7 | GEMOB_RS34160 or GEMOB_RS21455 or GEMOB_RS33140 or GEMOB_RS21440 or GEMOB_RS17755 or GEMOB_RS20060 or GEMOB_RS27445 or GEMOB_RS20380 or GEMOB_RS31655 or GEMOB_RS14725 or GEMOB_RS50750 or GEMOB_RS31095 or GEMOB_RS18675 | -
UDP-N-acetylglucosamine acyltransferase | (R)-3-Hydroxytetradecanoyl-[acyl-carrier protein] + UDP-N-acetyl-alpha-D-glucosamine(2-) <-> acyl carrier protein + UDP-3-O-(3-hydroxytetradecanoyl)-N-acetylglucosamine | cytoplasm | 2.3.1.129 | GEMOB_RS31610 | -
UDP-N-acetylglucosamine 1-carboxyvinyltransferase (EC 2.5.1.7) | Phosphoenolpyruvate + UDP-N-acetyl-alpha-D-glucosamine(2-) <-> phosphate + UDP-N-acetyl-3-O-(1-carboxyvinyl)-D-glucosamine | cytoplasm | 2.5.1.7 | - | -
N-Acetylglucosamine-6-Phosphate Deacetylase | N-acetyl-D-glucosamine 6-phosphate(2-) + H2O -> Acetate + D-Glucosamine 6-phosphate | cytoplasm | 3.5.1.25 | GEMOB_RS31570 or GEMOB_RS02975 or GEMOB_RS28335 | -
Glucosamine-6-Phosphate Deaminase | D-Glucosamine 6-phosphate + H2O -> D-Fructose 6-phosphate + Ammonium | cytoplasm | 3.5.99.6 | GEMOB_RS29175 | -
Glutamine-Fructose-6-Phosphate Transaminase | D-Fructose 6-phosphate + L-glutamine -> D-Glucosamine 6-phosphate + L-glutamate | cytoplasm | 2.6.1.16 | GEMOB_RS12895 | -
Hexosaminidase | N,N-diacetylchitobiose + H2O <-> 2 N-acetyl-D-glucosamine | cytoplasm | 3.2.1.52 | GEMOB_RS09565 | -
UDPgalactopyranose mutase | UDP-D-galactose(2-) -> UDP-D-galacto-1,4-furanose | cytoplasm | 5.4.99.9 | GEMOB_RS30265 | -

Genes: GEMOB_RS31570, GEMOB_RS02975, GEMOB_RS28335, GEMOB_RS09565, GEMOB_RS29175, GEMOB_RS12895, GEMOB_RS34160, GEMOB_RS21455, GEMOB_RS33140, GEMOB_RS21440, GEMOB_RS17755, GEMOB_RS20060, GEMOB_RS27445, GEMOB_RS20380, GEMOB_RS31655, GEMOB_RS14725, GEMOB_RS50750, GEMOB_RS31095, GEMOB_RS18675, GEMOB_RS31610, GEMOB_RS19860, GEMOB_RS30265